Propanoate metabolism in Streptococcus agalactiae CNCTC 10/84
Subsystem of 1427374.3 (emmamglass/PATHGENN), a genome-scale metabolic model of Streptococcus agalactiae CNCTC 10/84. It holds 4 reactions and 7 genes.
The model file names no subsystems; reactions are grouped by the subsystem or pathway that their identifiers have in BiGG, VMH, KEGG or MetaCyc, so a group may be only a fragment of its pathway.
Gene identifiers with a prefix, such as san:gbs0126, appear to be sequence matches in KEGG and can belong to other species.

1. 2-Hydroxybutyrate:NAD+ oxidoreductase (rxn00741_c), EC 1.1.1.27
   2-Hydroxybutyrate + NAD ⇌ 2-Oxobutyrate + NADH + H+  (cytosol)
   Genes: san:gbs0126 or sag:SAG0959

2. 2-Oxobutanoate formate lyase (rxn35425_c), EC 2.3.1.-, 2.3.1.54
   CoA + 2-Oxobutyrate ⇌ Formate + Propionyl-CoA  (cytosol)
   Genes: sag:SAG0331 or san:gbs1772

3. PTAALT-RXN (rxn28107_c), EC 2.3.1.-, 2.3.1.222, 2.3.1.8
   Propionyl-CoA + Phosphate ⇌ Propionyl phosphate + CoA  (cytosol)
   Genes: sagn:W903_1176

4. ATP:propanoate phosphotransferase (rxn28091_c), EC 2.7.2.1, 2.7.2.15
   Propionate + ATP ⇌ ADP + Propionyl phosphate  (cytosol)
   Genes: sag:SAG0168 or achr:C2U31_11105

Genes: san:gbs0126, sag:SAG0959, sagn:W903_1176, sag:SAG0331, san:gbs1772, sag:SAG0168, achr:C2U31_11105